One subsystem of Shewanella_amazonensis_SB2B_SEED_model (yw595/SEED), a genome-scale metabolic model of Shewanella amazonensis SB2B: 9 reactions and 8 genes.

1. 5,10-Methylenetetrahydrofolate:3-methyl-2-oxobutanoate, EC 2.1.2.11
   H2O + 3-Methyl-2-oxobutanoate + 5-10-Methylenetetrahydrofolate ⇌ Tetrahydrofolate + 2-Dehydropantoate  (cytosol)
   Genes: peg.728

2. (R)-Pantoate:NADP+ 2-oxidoreductase, EC 1.1.1.169
   NADP + Pantoate ⇌ NADPH + H+ + 2-Dehydropantoate  (cytosol)
   Genes: (peg.2399) or (peg.3092)

3. (R)-Pantoate:beta-alanine ligase (AMP-forming), EC 6.3.2.1
   ATP + beta-Alanine + Pantoate → PPi + AMP + PAN  (cytosol)
   Genes: peg.727

4. ATP:pantothenate 4'-phosphotransferase, EC 2.7.1.33
   ATP + PAN ⇌ ADP + 4-phosphopantothenate  (cytosol)
   Genes: peg.188

5. phosphopantothenate-cysteine ligase, EC 6.3.2.5
   CTP + L-Cysteine + 4-phosphopantothenate → PPi + CMP + (R)-4'-Phosphopantothenoyl-L-cysteine  (cytosol)
   Genes: peg.311

6. N-[(R)-4'-Phosphopantothenoyl]-L-cysteine carboxy-lyase, EC 4.1.1.36
   H+ + (R)-4'-Phosphopantothenoyl-L-cysteine → CO2 + Phosphopantetheine  (cytosol)
   Genes: peg.311

7. ATP:pantetheine-4'-phosphate adenylyltransferase, EC 2.7.7.3
   ATP + Phosphopantetheine ⇌ PPi + Dephospho-CoA  (cytosol)
   Genes: peg.103

8. ATP:dephospho-CoA 3'-phosphotransferase, EC 2.7.1.24
   ATP + Dephospho-CoA → ADP + CoA  (cytosol)
   Genes: peg.346

9. (R)-4'-Phosphopantothenate:L-cysteine ligase, EC 6.3.2.5
   ATP + L-Cysteine + 4-phosphopantothenate → PPi + AMP + (R)-4'-Phosphopantothenoyl-L-cysteine  (cytosol)
   Genes: peg.311

Subsystem: Coenzyme A Biosynthesis